De Novo Triacylglycerol Biosynthesis TG(20:1(11Z)/16:1(9Z)/22:1(13Z)) (SMP0022695, PW023570)

Organism: Homo sapiens
Category: Metabolite Pathway / Metabolic

Description:
A triglyceride (TG, triacylglycerol, TAG, or triacylglyceride) is an ester derived from glycerol and three fatty acids. Triglycerides are the main constituents of body fat in humans and other animals, as well as vegetable fat. They are also present in the blood to enable the bidirectional transference of adipose fat and blood glucose from the liver, and are a major component of human skin oils. (Wikipedia) De novo biosynthesis of triglycerides is also known as the phosphatidic acid pathway, and it is mainly associated with the liver and adipose tissue. All membrane-localized enzymes are coloured dark green in the image. First, dihydroxyacetone phosphate (or glycerone phosphate) from glycolysis is used by the cytosolic enzyme glycerol-3-phosphate dehydrogenase [NAD(+)] to synthesize sn-glycerol 3-phosphate. Second, the mitochondrial outer membrane enzyme glycerol-3-phosphate acyltransferase esterifies an acyl-group to the sn-1 position of sn-glycerol 3-phosphate to form 1-acyl-sn-glycerol 3-phosphate (lysophosphatidic acid or LPA). The next three steps are localized to the endoplasmic reticulum membrane. The enzyme 1-acyl-sn-glycerol-3-phosphate acyltransferase converts LPA into phosphatidic acid (1,2-diacyl-sn-glycerol 3-phosphate) by esterifying an acyl-group to the sn-2 position of the glycerol backbone. Next, magnesium-dependent phosphatidate phosphatase catalyzes the conversion of phosphatidic acid into diacylglycerol. Last, the enzyme diacylglycerol O-acyltransferase synthesizes triacylglycerol from diacylglycerol and a fatty acyl-CoA.

Reactions:
1. NADH + Dihydroxyacetone phosphate + Hydrogen Ion => NAD + Glycerol 3-phosphate; catalysed by Glycerol-3-phosphate dehydrogenase [NAD(+)], cytoplasmic (GPD1)
2. Gondoyl-CoA + Glycerol 3-phosphate => Coenzyme A + LPA(20:1(11Z)/0:0); catalysed by Glycerol-3-phosphate acyltransferase 1, mitochondrial (GPAM)
3. LPA(20:1(11Z)/0:0) + Palmitoleyl-CoA => Coenzyme A + PA(20:1(11Z)/16:1(9Z)); catalysed by 1-acyl-sn-glycerol-3-phosphate acyltransferase alpha (AGPAT1)
4. Water + PA(20:1(11Z)/16:1(9Z)) => DG(20:1(11Z)/16:1(9Z)/0:0) + Phosphate; catalysed by Phosphatidate phosphatase LPIN1 (LPIN1)
5. DG(20:1(11Z)/16:1(9Z)/0:0) + Erucoyl-CoA => Coenzyme A + TG(20:1(11Z)/16:1(9Z)/22:1(13Z)); catalysed by Diacylglycerol O-acyltransferase 1 (DGAT1)

Linked pathways:
Glycolysis via Dihydroxyacetone phosphate

Proteins:
Glycerol-3-phosphate acyltransferase 1, mitochondrial (GPAM, Q9HCL2); Glycerol-3-phosphate dehydrogenase [NAD(+)], cytoplasmic (GPD1, P21695); 1-acyl-sn-glycerol-3-phosphate acyltransferase alpha (AGPAT1, Q99943); Diacylglycerol O-acyltransferase 1 (DGAT1, O75907); Phosphatidate phosphatase LPIN1 (LPIN1, Q14693)

Metabolites:
Coenzyme A; DG(20:1(11Z)/16:1(9Z)/0:0); Dihydroxyacetone phosphate; Erucoyl-CoA; Glycerol 3-phosphate; Gondoyl-CoA; Hydrogen Ion; LPA(20:1(11Z)/0:0); NAD; NADH; PA(20:1(11Z)/16:1(9Z)); Palmitoleyl-CoA; Phosphate; TG(20:1(11Z)/16:1(9Z)/22:1(13Z)); Water

References:
PMID 18238778, PMID 21873652, PMID 16214399, PMID 8944226, PMID 24549054, PMID 7772607, PMID 14702039, PMID 17974005